iAF987 (lolmomarchal/BMI_206_project): Reactions with no subsystem (part 2 of 3)
Organism: an organism or community that the file does not name
475 reactions and 361 genes.

- coenzyme A(4-) + Ferredoxin (oxidized form 4:2) + pyruvate <=> acetyl-CoA(4-) + carbon dioxide + Ferredoxin (reduced form 4:2) + hydron in the cytosol. pyruvate synthase, encoded by Gmet_3419.
- 16 ATP(4-) + 4 Ferredoxin (reduced form 4:2) + 16 water + Nitrogen => 16 ADP(3-) + 4 Ferredoxin (oxidized form 4:2) + dihydrogen + 6 hydron + 2 ammonium + 16 hydrogenphosphate in the cytosol. nitrogenase, encoded by Gmet_0672 and Gmet_0673 and Gmet_0663 and Gmet_0669 and Gmet_0662 and Gmet_0664 and Gmet_0671.
- 2-oxobutanoate + coenzyme A(4-) + Ferredoxin (oxidized form 4:2) <=> carbon dioxide + Ferredoxin (reduced form 4:2) + hydron + propionyl-CoA(4-) in the cytosol. pyruvate synthase, encoded by Gmet_1307 and Gmet_1308 and Gmet_1309 and Gmet_1306.
- Ferredoxin (oxidized form 4:2) + water + propanal <=> Ferredoxin (reduced form 4:2) + 3 hydron + propionate in the cytosol. propanal:ferredoxin oxidoreductase, encoded by Gmet_1045.
- 3 Ferredoxin (reduced form 4:2) + 8 hydron + sulfite => 3 Ferredoxin (oxidized form 4:2) + 3 water + hydrogen sulfide in the cytosol. Sulfite reductase (ferredoxin dependent), encoded by Gmet_2520 or (Gmet_1570 and Gmet_3222).
- 4-methyl-2-oxopentanoate + coenzyme A(4-) + Ferredoxin (oxidized form 4:2) <=> carbon dioxide + Ferredoxin (reduced form 4:2) + hydron + isovaleryl-CoA(4-) in the cytosol. 4-methyl-2-oxopentaoate dehydrogenase (ferredoxin), encoded by Gmet_1307 and Gmet_1308 and Gmet_1309 and Gmet_1306.
- 3-methyl-2-oxobutanoate + coenzyme A(4-) + Ferredoxin (oxidized form 4:2) <=> carbon dioxide + Ferredoxin (reduced form 4:2) + hydron + isobutyryl-CoA(4-) in the cytosol. 3-methyl-2-oxobutanoate dehydrogenase (ferredoxin), encoded by Gmet_1307 and Gmet_1308 and Gmet_1309 and Gmet_1306.
- (S)-3-methyl-2-oxovalerate + coenzyme A(4-) + Ferredoxin (oxidized form 4:2) <=> 2-Methylbutanoyl-CoA + carbon dioxide + Ferredoxin (reduced form 4:2) + hydron in the cytosol. 3-methyl-2-oxopentanoate dehydrogenase (ferredoxin), encoded by Gmet_1307 and Gmet_1308 and Gmet_1309 and Gmet_1306.
- Carboxyspermidine + hydron => carbon dioxide + spermidine(3+) in the cytosol. carboxynorspermidine decarboxylase, encoded by Gmet_0903.
- L-aspartic acid 4-semialdehyde + hydron + NADPH(4-) + 1,4-butanediammonium => Carboxyspermidine + water + NADP(3-) in the cytosol. carboxyspermidine dehydrogenase, encoded by Gmet_0902.
- hydron + NADPH(4-) + 4-oxobutanoate <=> Gamma-hydroxybutyrate + NADP(3-) in the cytosol. gamma-hydroxybutyrate dehydrogenase (NADPH), encoded by Gmet_3011.
- Gamma-hydroxybutyrate + succinyl-CoA(5-) <=> 4-hydroxybutyryl-CoA(4-) + succinate(2-) in the cytosol. 3-oxoacid CoA-transferase (Succinyl-CoA: 4-hydroxybutanoate), encoded by Gmet_2054 or Gmet_3294 or Gmet_3304.
- mercury(2+) + NADPH(4-) <=> hydron + Mercury (uncharged) + NADP(3-) in the cytosol. mercury(II) reductase, encoded by Gmet_0177.
- L-cysteine zwitterion + hydron + NADPH(4-) => L-alanine + hydrogen sulfide + NADP(3-) in the cytosol. cysteine lyase (nadph), encoded by Gmet_1300.
- L-alanine + ATP(4-) + TRNA(Ala) => L-Alanyl-tRNA(Ala) + adenosine 5'-monophosphate(2-) + diphosphate(3-) in the cytosol. Alanyl-tRNA synthetase, encoded by Gmet_0201.
- L-alanine + Pimeloyl-[acyl-carrier protein] => Acyl carrier protein + (8S)-8-amino-7-oxononanoic acid zwitterion + carbon dioxide in the cytosol. 8-amino-7-oxononanoate synthase, encoded by Gmet_0842.
- O-Acetyl-L-homoserine + hydrogen sulfide <=> acetate + hydron + L-homocysteine zwitterion in the cytosol. O-Acetyl-L-homoserine acetate-lyase (adding methanethiol), encoded by Gmet_1566 or Gmet_2390 or Gmet_0819.
- CTP(4-) + hydron + 1,2-dimyrsitoylphosphatidate(2-) => CDP-1,2-ditetradecanoylglycerol + diphosphate(3-) in the cytosol. CDP-diacylglycerol synthetase (n-C14:0), encoded by Gmet_1255.
- CDP-1,2-ditetradecanoylglycerol + sn-glycerol 3-phosphate(2-) => cytidine 5'-monophosphate(2-) + hydron + Phosphatidylglycerophosphate (ditetradecanoyl, n-C14:0) in the cytosol. Phosphatidylglycerol synthase (n-C14:0), encoded by Gmet_1952 or Gmet_0822.
- water + Phosphatidylglycerophosphate (ditetradecanoyl, n-C14:0) => Phosphatidylglycerol (ditetradecanoyl, n-C14:0) + hydrogenphosphate in the cytosol. phosphatidylglycerol phosphate phosphatase (n-C14:0), encoded by Gmet_0195.
- CTP(4-) + hydron + 1,2-ditetradec-7-enoyl-sn-glycerol 3-phosphate => CDP-1,2-ditetradec-7-enoylglycerol + diphosphate(3-) in the cytosol. CDP-diacylglycerol synthetase (n-C14:1), encoded by Gmet_1255.
- CDP-1,2-ditetradec-7-enoylglycerol + sn-glycerol 3-phosphate(2-) => cytidine 5'-monophosphate(2-) + hydron + Phosphatidylglycerophosphate (ditetradec-7-enoyl, n-C14:1) in the cytosol. Phosphatidylglycerol synthase (n-C14:1), encoded by Gmet_1952 or Gmet_0822.
- water + Phosphatidylglycerophosphate (ditetradec-7-enoyl, n-C14:1) => Phosphatidylglycerol (ditetradec-7-enoyl, n-C14:1) + hydrogenphosphate in the cytosol. phosphatidylglycerol phosphate phosphatase (n-C14:1), encoded by Gmet_0195.
- CTP(4-) + hydron + 1,2-dihexadec-9-enoyl-sn-glycerol 3-phosphate => CDP-1,2-dihexadec-9-enoylglycerol + diphosphate(3-) in the cytosol. CDP-diacylglycerol synthetase (n-C16:1), encoded by Gmet_1255.
- CDP-1,2-dihexadec-9-enoylglycerol + sn-glycerol 3-phosphate(2-) => cytidine 5'-monophosphate(2-) + hydron + Phosphatidylglycerophosphate (dihexadec-9-enoyl, n-C16:1) in the cytosol. Phosphatidylglycerol synthase (n-C16:1), encoded by Gmet_1952 or Gmet_0822.
- water + Phosphatidylglycerophosphate (dihexadec-9-enoyl, n-C16:1) => Phosphatidylglycerol (dihexadec-9-enoyl, n-C16:1) + hydrogenphosphate in the cytosol. phosphatidylglycerol phosphate phosphatase (n-C16:1), encoded by Gmet_0195.
- 2 (S)-S-adenosyl-L-methionine + Phosphatidylglycerol (dihexadec-9-enoyl, n-C16:1) => 2 S-adenosyl-L-homocysteine zwitterion + Cyclopropane phosphatidylglycerol (dihexadec-9,10-cyclo-anoyl, n-C16:0 cyclo) + 2 hydron in the cytosol. cyclopropane fatty acid synthase (Phosphatidylglycerol, n-C16:0), encoded by Gmet_2187.
- CTP(4-) + hydron + 1,2-dioctadecanoyl-sn-glycerol 3-phosphate => CDP-1,2-dioctadecanoylglycerol + diphosphate(3-) in the cytosol. CDP-diacylglycerol synthetase (n-C18:0), encoded by Gmet_1255.
- CDP-1,2-dioctadecanoylglycerol + sn-glycerol 3-phosphate(2-) => cytidine 5'-monophosphate(2-) + hydron + Phosphatidylglycerophosphate (dioctadecanoyl, n-C18:0) in the cytosol. Phosphatidylglycerol synthase (n-C18:0), encoded by Gmet_1952 or Gmet_0822.
- water + Phosphatidylglycerophosphate (dioctadecanoyl, n-C18:0) => Phosphatidylglycerol (dioctadecanoyl, n-C18:0) + hydrogenphosphate in the cytosol. phosphatidylglycerol phosphate phosphatase (n-C18:0), encoded by Gmet_0195.
- CTP(4-) + hydron + 1,2-dioctadec-11-enoyl-sn-glycerol 3-phosphate => CDP-1,2-dioctadec-11-enoylglycerol + diphosphate(3-) in the cytosol. CDP-diacylglycerol synthetase (n-C18:1), encoded by Gmet_1255.
- CDP-1,2-dioctadec-11-enoylglycerol + sn-glycerol 3-phosphate(2-) => cytidine 5'-monophosphate(2-) + hydron + Phosphatidylglycerophosphate (dioctadec-11-enoyl, n-C18:1) in the cytosol. Phosphatidylglycerol synthase (n-C18:1), encoded by Gmet_1952 or Gmet_0822.
- water + Phosphatidylglycerophosphate (dioctadec-11-enoyl, n-C18:1) => Phosphatidylglycerol (dioctadec-11-enoyl, n-C18:1) + hydrogenphosphate in the cytosol. phosphatidylglycerol phosphate phosphatase (n-C18:1), encoded by Gmet_0195.
- 2 (S)-S-adenosyl-L-methionine + Phosphatidylglycerol (dioctadec-11-enoyl, n-C18:1) => 2 S-adenosyl-L-homocysteine zwitterion + Cyclopropane phosphatidylglycerol (dioctadec-11,12-cyclo-anoyl, n-C18:0 cyclo) + 2 hydron in the cytosol. cyclopropane fatty acid synthase (Phosphatidylglycerol, n-C18:0), encoded by Gmet_2187.
- 2'-deoxycytosine 5'-monophosphate(2-) + water + hydron => dUMP(2-) + ammonium in the cytosol. dCMP deaminase, encoded by Gmet_1622 or Gmet_0239.
- hydron + NADPH(4-) + Trans-Dec-2-enoyl-[acyl-carrier protein] => Decanoyl-ACP (n-C10:0ACP) + NADP(3-) in the cytosol. enoyl-[acyl-carrier-protein] reductase (NADPH) (n-C10:0), encoded by Gmet_2558.
- NADP(3-) => 3',5'-cyclic adenosine monophosphate-2'-phosphate + NMN(-) in the cytosol. nicotinamide adenine dinucleotide phosphate cyclase, encoded by Gmet_0945 or Gmet_1989.
- 3',5'-cyclic adenosine monophosphate-2'-phosphate + water => 3',5'-cyclic AMP(1-) + hydron + hydrogenphosphate in the cytosol. 3',5'-cyclic adenylate-2'-phosphate 2'-phosphatase, no gene assigned.
- hydron + NADPH(4-) + Trans-Dodec-2-enoyl-[acyl-carrier protein] => Dodecanoyl-ACP (n-C12:0ACP) + NADP(3-) in the cytosol. enoyl-[acyl-carrier-protein] reductase (NADPH) (n-C12:0), encoded by Gmet_2558.
- Dodecanoyl-ACP (n-C12:0ACP) + (KDO)2-lipid IVA(6-) => Acyl carrier protein + KDO(2)-lipid IV(A) with laurate in the cytosol. Endotoxin Synthesis (lauroyl transferase), encoded by Gmet_0091.
- KDO(2)-lipid IV(A) with laurate + Myristoyl-ACP (n-C14:0ACP) => Acyl carrier protein + (Kdo)2-lipid A(6-) (E. coli) in the cytosol. Endotoxin Synthesis (myristoyl transferase), no gene assigned.
- Dodecanoyl-ACP (n-C12:0ACP) + water => Acyl carrier protein + dodecanoate + hydron in the cytosol. fatty-acyl-ACP hydrolase, encoded by Gmet_2389.
- 2-Acyl-sn-glycero-3-phosphoethanolamine (n-C12:0) + ATP(4-) + dodecanoate => adenosine 5'-monophosphate(2-) + Phosphatidylethanolamine (didodecanoyl, n-C12:0) + diphosphate(3-) in the cytosol. 2-acyl-glycerophospho-ethanolamine acyltransferase (n-C12:0), encoded by Gmet_0086 or Gmet_1613.
- 2-Acyl-sn-glycero-3-phosphoglycerol (n-C12:0) + ATP(4-) + dodecanoate => adenosine 5'-monophosphate(2-) + Phosphatidylglycerol (didodecanoyl, n-C12:0) + diphosphate(3-) in the cytosol. 2-acyl-glycerophospho-glycerol acyltransferase (n-C12:0), encoded by Gmet_0086 or Gmet_1613.
- hydron + NADPH(4-) + Trans-3-cis-5-dodecenoyl-[acyl-carrier protein] => Cis-dodec-5-enoyl-[acyl-carrier protein] (n-C12:1) + NADP(3-) in the cytosol. enoyl-[acyl-carrier-protein] reductase (NADPH) (n-C12:1), encoded by Gmet_2558.
- NADP(3-) + L-proline => (S)-1-pyrroline-5-carboxylate + 2 hydron + NADPH(4-) in the cytosol. pyrroline-5-carboxylate reductase, encoded by Gmet_3512.
- hydron + NADPH(4-) + Trans-Tetradec-2-enoyl-[acyl-carrier protein] => Myristoyl-ACP (n-C14:0ACP) + NADP(3-) in the cytosol. enoyl-[acyl-carrier-protein] reductase (NADPH) (n-C14:0), encoded by Gmet_2558.
- 1-tetradecanoyl-sn-glycerol 3-phosphate + Myristoyl-ACP (n-C14:0ACP) => Acyl carrier protein + 1,2-dimyrsitoylphosphatidate(2-) in the cytosol. 1-tetradecanoyl-sn-glycerol 3-phosphate O-acyltransferase (n-C14:0), encoded by Gmet_0363 or Gmet_0934.
- water + Myristoyl-ACP (n-C14:0ACP) => Acyl carrier protein + hydron + tetradecanoate in the cytosol. fatty-acyl-ACP hydrolase, encoded by Gmet_2389.
- hydron + NADPH(4-) + Trans-3-cis-7-myristoleoyl-[acyl-carrier protein] => NADP(3-) + Cis-tetradec-7-enoyl-[acyl-carrier protein] (n-C14:1) in the cytosol. enoyl-[acyl-carrier-protein] reductase (NADPH) (n-C14:1), encoded by Gmet_2558.
- 1-tetradec-7-enoyl-sn-glycerol 3-phosphate + Cis-tetradec-7-enoyl-[acyl-carrier protein] (n-C14:1) => Acyl carrier protein + 1,2-ditetradec-7-enoyl-sn-glycerol 3-phosphate in the cytosol. 1-tetradec-7-enoyl-sn-glycerol 3-phosphate O-acyltransferase (n-C14:1), encoded by Gmet_0363 or Gmet_0934.
- water + Cis-tetradec-7-enoyl-[acyl-carrier protein] (n-C14:1) => Acyl carrier protein + hydron + myristoleate in the cytosol. fatty-acyl-ACP hydrolase, encoded by Gmet_2389.
- hydron + NADPH(4-) + Trans-Hexadec-2-enoyl-[acyl-carrier protein] => NADP(3-) + Palmitoyl-ACP (n-C16:0ACP) in the cytosol. enoyl-[acyl-carrier-protein] reductase (NADPH) (n-C16:0), encoded by Gmet_2558.
- 1-palmitoyl-sn-glycerol 3-phosphate(2-) + Palmitoyl-ACP (n-C16:0ACP) => Acyl carrier protein + 1,2-dihexadecanoyl-sn-glycerol-3-phosphate(2-) in the cytosol. 1-hexadecanoyl-sn-glycerol 3-phosphate O-acyltransferase (n-C16:0), encoded by Gmet_0934 or Gmet_0363.
- water + Palmitoyl-ACP (n-C16:0ACP) => Acyl carrier protein + hydron + hexadecanoate in the cytosol. fatty-acyl-ACP hydrolase, encoded by Gmet_2389.
- hydron + NADPH(4-) + Trans-3-cis-9-palmitoleoyl-[acyl-carrier protein] => Cis-hexadec-9-enoyl-[acyl-carrier protein] (n-C16:1) + NADP(3-) in the cytosol. enoyl-[acyl-carrier-protein] reductase (NADPH) (n-C16:1), encoded by Gmet_2558.
- 1-hexadec-9-enoyl-sn-glycerol 3-phosphate + Cis-hexadec-9-enoyl-[acyl-carrier protein] (n-C16:1) => Acyl carrier protein + 1,2-dihexadec-9-enoyl-sn-glycerol 3-phosphate in the cytosol. 1-hexadec-7-enoyl-sn-glycerol 3-phosphate O-acyltransferase (n-C16:1), encoded by Gmet_0934 or Gmet_0363.
- water + Cis-hexadec-9-enoyl-[acyl-carrier protein] (n-C16:1) => Acyl carrier protein + hydron + palmitoleate in the cytosol. fatty-acyl-ACP hydrolase, encoded by Gmet_2389.
- hydron + NADPH(4-) + Trans-octadec-2-enoyl-[acyl-carrier protein] => NADP(3-) + Octadecanoyl-ACP (n-C18:0ACP) in the cytosol. enoyl-[acyl-carrier-protein] reductase (NADPH) (n-C18:0), encoded by Gmet_2558.
- hydron + NADPH(4-) + Trans-3-cis-11-vacceoyl-[acyl-carrier protein] => NADP(3-) + Cis-octadec-11-enoyl-[acyl-carrier protein] (n-C18:1) in the cytosol. enoyl-[acyl-carrier-protein] reductase (NADPH) (n-C18:1), encoded by Gmet_2558.
- But-2-enoyl-[acyl-carrier protein] + hydron + NADPH(4-) => Butyryl-ACP (n-C4:0ACP) + NADP(3-) in the cytosol. enoyl-[acyl-carrier-protein] reductase (NADPH) (n-C4:0), encoded by Gmet_2558.
- hydron + NADPH(4-) + Trans-Hex-2-enoyl-[acyl-carrier protein] => Hexanoyl-ACP (n-C6:0ACP) + NADP(3-) in the cytosol. enoyl-[acyl-carrier-protein] reductase (NADPH) (n-C6:0), encoded by Gmet_2558.
- hydron + NADPH(4-) + Trans-Oct-2-enoyl-[acyl-carrier protein] => NADP(3-) + Octanoyl-ACP (n-C8:0ACP) in the cytosol. enoyl-[acyl-carrier-protein] reductase (NADPH) (n-C8:0), encoded by Gmet_2558.
- Enoylglutaryl-[acyl-carrier protein] methyl ester + hydron + NADPH(4-) => Glutaryl-[acyl-carrier protein] methyl ester + NADP(3-) in the cytosol. Enoylglutaryl-[ACP] methyl ester reductase, encoded by Gmet_2558.
- Glutaryl-[acyl-carrier protein] methyl ester + hydron + Malonyl-[acyl-carrier protein] => Acyl carrier protein + carbon dioxide + 3-Oxo-pimeloyl-[acyl-carrier protein] methyl ester in the cytosol. 3-Oxo-pimeloyl-[ACP] methyl ester synthase, encoded by Gmet_1695 or Gmet_1603.
- hydron + NADPH(4-) + 3-Oxo-pimeloyl-[acyl-carrier protein] methyl ester => 3-Hydroxypimeloyl-[acyl-carrier protein] methyl ester + NADP(3-) in the cytosol. 3-Oxo-pimeloyl-[ACP] methyl ester reductase, encoded by Gmet_1601 or Gmet_1694.
- 3-Hydroxypimeloyl-[acyl-carrier protein] methyl ester => Enoylpimeloyl-[acyl-carrier protein] methyl ester + water in the cytosol. 3-Oxo-pimeloyl-[ACP] methyl ester dehydratase, encoded by Gmet_2354 or Gmet_1697.
- Enoylpimeloyl-[acyl-carrier protein] methyl ester + hydron + NADPH(4-) => NADP(3-) + Pimeloyl-[acyl-carrier protein] methyl ester in the cytosol. Enoylpimeloyl-[ACP] methyl ester reductase, encoded by Gmet_2558.
- water + Pimeloyl-[acyl-carrier protein] methyl ester => methanol + Pimeloyl-[acyl-carrier protein] in the cytosol. Pimeloyl-[ACP] methyl ester esterase, encoded by Gmet_0843.
- 2 tetra-mu3-sulfido-tetrairon(2+) + hydrogen peroxide + 2 hydron => 2 [3Fe-4S] damaged iron-sulfur cluster + 2 iron(3+) + 2 water in the cytosol. iron-sulfur cluster damage (peroxide, spontaneous), spontaneous (no gene).
- [3Fe-4S] damaged iron-sulfur cluster + iron(2+) => tetra-mu3-sulfido-tetrairon(2+) in the cytosol. iron-sulfur cluster repair, encoded by Gmet_3494.
- 2 tetra-mu3-sulfido-tetrairon(2+) + 2 hydron + 2 nitric oxide => 2 [3Fe-4S] damaged iron-sulfur cluster + 2 iron(3+) + water + dinitrogen oxide in the cytosol. iron-sulfur cluster damage (nitrous oxide, spontaneous), spontaneous (no gene).
- hydron + dinitrogen oxide + NADH(2-) => water + Nitrogen + NAD(1-) in the cytosol. nitrous oxide reductase (nadh), encoded by Gmet_2834.
- NAD(1-) + D-erythro-3-Methylmalate => 2-methyl-3-oxosuccinate + hydron + NADH(2-) in the cytosol. 3-methylmalate dehydrogenase, encoded by Gmet_0602.
- 2-methyl-3-oxosuccinate + hydron => 2-oxobutanoate + carbon dioxide in the cytosol. 2-methyl-3-oxosuccinate decarboxylation, spontaneous (no gene).
- ATP(4-) + FMN + hydron => Flavin adenine dinucleotide oxidized + diphosphate(3-) in the cytosol. FMN adenylyltransferase, encoded by Gmet_1388.
- glycine + hydron + Lipoylprotein => S-Aminomethyldihydrolipoylprotein + carbon dioxide in the cytosol. glycine-cleavage complex, encoded by Gmet_3154 and Gmet_3152 and Gmet_3153.
- S-Aminomethyldihydrolipoylprotein + (6S)-5,6,7,8-tetrahydrofolate(2-) => Dihydrolipolprotein + (6R)-5,10-methylenetetrahydrofolate(2-) + ammonium in the cytosol. glycine cleavage complex, encoded by Gmet_3155.
- Dihydrolipolprotein + NAD(1-) => hydron + Lipoylprotein + NADH(2-) in the cytosol. glycine-cleavage complex, encoded by Gmet_1896 or Gmet_2764.
- NAD(1-) + UDP-alpha-D-galacturonic acid <=> 2 hydron + NADH(2-) + UDP-alpha-D-glucuronate(3-) in the cytosol. UDP-galacturonate 4-epimerase, encoded by Gmet_2330.
- Flavin adenine dinucleotide oxidized + glutaryl-CoA(5-) + hydron => crotonoyl-CoA(4-) + carbon dioxide + FADH2(2-) in the cytosol. glutaryl-CoA dehydrogenase (citosol), encoded by Gmet_2075.
- FADH2(2-) + 2 iron(2+) + 2 IscS with bound sulfur + IscU scaffold protein => Flavin adenine dinucleotide oxidized + 6 hydron + 2 IscS sulfur acceptor protein + IscU with bound [2Fe-2S] cluster in the cytosol. ISC [2Fe-2S] Synthesis, encoded by (Gmet_0992 and Gmet_0991) or (Gmet_0872 and Gmet_0991).
- L-cysteine zwitterion + IscS sulfur acceptor protein => L-alanine + IscS with bound sulfur in the cytosol. ISC Cysteine desulfuration, encoded by Gmet_0992 or Gmet_0872.
- [2Fe-1S] desulfurated iron-sulfur cluster + IscS with bound sulfur + IscU scaffold protein => 4 hydron + IscS sulfur acceptor protein + IscU with bound [2Fe-2S] cluster in the cytosol. ISC [2Fe-2S] regeneration, encoded by (Gmet_0992 and Gmet_0991) or (Gmet_0872 and Gmet_0991).
- FADH2(2-) + 2 iron(2+) + 2 IscS with bound sulfur + IscU with bound [2Fe-2S] cluster => Flavin adenine dinucleotide oxidized + 6 hydron + 2 IscS sulfur acceptor protein + IscU with two bound [2Fe-2S] clusters in the cytosol. ISC [2Fe-2S] Synthesis II, encoded by (Gmet_0992 and Gmet_0991) or (Gmet_0872 and Gmet_0991).
- FADH2(2-) + 2 hydron + IscU with two bound [2Fe-2S] clusters => Flavin adenine dinucleotide oxidized + IscU with bound [4Fe-4S] cluster in the cytosol. ISC [4Fe-4S] Reduction, encoded by (Gmet_0992 and Gmet_0991) or (Gmet_0872 and Gmet_0991).
- 4 hydron + IscU with bound [4Fe-4S] cluster => tetra-mu3-sulfido-tetrairon(2+) + IscU scaffold protein in the cytosol. ISC [4Fe-4S] Transfer, encoded by (Gmet_0992 and Gmet_0991) or (Gmet_0872 and Gmet_0991).
- L-Glutamyl-tRNA(Glu) + hydron + NADPH(4-) => (S)-4-amino-5-oxopentanoic acid + NADP(3-) + TRNA (Glu) in the cytosol. glutamyl-tRNA reductase, encoded by Gmet_3233.
- ATP(4-) + L-glutamate(1-) + TRNA (Glu) => adenosine 5'-monophosphate(2-) + L-Glutamyl-tRNA(Glu) + diphosphate(3-) in the cytosol. Glutamyl-tRNA synthetase, encoded by Gmet_1736.
- iAF987__gdpofuc_DUP1 + hydron + NADPH(4-) => GDP-beta-L-fucose(2-) + NADP(3-) in the cytosol. GDP-4-oxo-L-fucose reductase, encoded by Gmet_1312.
- 3-Oxooctadecanoyl-CoA + hydron + NADH(2-) <=> (3S)-3-hydroxyoctadecanoyl-CoA(4-) + NAD(1-) in the cytosol. 3-hydroxyacyl-CoA dehydrogenase (3-oxooctadecanoyl-CoA), peroxisomal, encoded by Gmet_2203 or Gmet_1717 or Gmet_2072 or Gmet_2269.
- 5-amino-1-(5-phospho-D-ribosyl)imidazole + water + NAD(1-) => 4-amino-2-methyl-5-phosphonatooxymethylpyrimidine(2-) + 2 formate + 3 hydron + NADH(2-) in the cytosol. 4-amino-2-methyl-5-phosphomethylpyrimidine synthetase, encoded by Gmet_2910.
- 6-Hydroxycyclohex-1-ene-1-carboxyl-CoA + NAD(1-) <=> 6-oxocyclohex-1-ene-1-carboxyl-CoA + 5 hydron + NADH(2-) in the cytosol. 6-hydroxycyclohex-1-ene-1-carbonyl CoA dehydrogenase, encoded by Gmet_2151.
- 6-oxocyclohex-1-ene-1-carboxyl-CoA + 2 water + 4 hydron <=> 3-Hydroxypimelyl-CoA in the cytosol. 6-oxo-cyclohex-1-ene-carbonyl-CoA hydrolase, encoded by Gmet_2088.
- 3-Ocopentanoyl-CoA + hydron + NADH(2-) <=> 3-Hydroxypentoyl-CoA + NAD(1-) in the cytosol. 3-hydroxyacyl-CoA dehydrogenase (3-hydroxyacyl-CoA dehydrogenase (3-oxovaleryl-CoA)), encoded by Gmet_2203 or Gmet_1717 or Gmet_2269 or Gmet_2072.
- 3-Hydroxypentoyl-CoA <=> water + Pent-2-enoyl-CoA in the cytosol. 3-hydroxyacyl-CoA dehydratase (3-hydroxypentanoyl-CoA), encoded by Gmet_1716 or Gmet_2071 or Gmet_2196 or Gmet_2224 or Gmet_2057 or Gmet_1572 or Gmet_2207 or Gmet_3305 or Gmet_2212 or Gmet_2195 or Gmet_3284 or Gmet_1575 or Gmet_2204.
- Flavin adenine dinucleotide oxidized + Pentanoyl-CoA <=> FADH2(2-) + Pent-2-enoyl-CoA in the cytosol. acyl-CoA dehydrogenase (pentanoyl-CoA), encoded by Gmet_1715 or Gmet_2199 or Gmet_3306 or Gmet_2270 or Gmet_2211 or Gmet_3307 or Gmet_1710 or Gmet_2198.
- FADH2(2-) + hydron + (6R)-5,10-methylenetetrahydrofolate(2-) => 5-Methyltetrahydrofolate + Flavin adenine dinucleotide oxidized in the cytosol. 5,10-methylenetetrahydrofolate reductase (FADH2), encoded by Gmet_1160 or Gmet_0504.
- 5-Methyltetrahydrofolate + L-homocysteine zwitterion => hydron + L-methionine + (6S)-5,6,7,8-tetrahydrofolate(2-) in the cytosol. methionine synthase, encoded by Gmet_0549.
- 4 hydron + IscU with bound [2Fe-2S] cluster => di-mu-sulfido-diiron(2+) + IscU scaffold protein in the cytosol. ISC [2Fe-2S] Transfer, encoded by (Gmet_0992 and Gmet_0991) or (Gmet_0872 and Gmet_0991).
- di-mu-sulfido-diiron(2+) + (S)-S-adenosyl-L-methionine + (4R,5S)-dethiobiotin(1-) => [2Fe-1S] desulfurated iron-sulfur cluster + biotinate + 5'-deoxyadenosine + hydron + L-methionine in the cytosol. Biotin synthase, encoded by Gmet_1582.
- acetyl-CoA(4-) + hydron + Malonyl-[acyl-carrier protein] => Acetoacetyl-ACP + carbon dioxide + coenzyme A(4-) in the cytosol. beta-ketoacyl-ACP synthase (2), encoded by Gmet_1695 or Gmet_1603 or Gmet_1599 or Gmet_3272.
- 3-Oxooctadecanoyl-CoA + coenzyme A(4-) <=> acetyl-CoA(4-) + palmitoyl-CoA(4-) in the cytosol. acetyl-CoA acyltransferase (hexadecanoyl-CoA), (r), encoded by Gmet_2074 or Gmet_0144 or Gmet_2197 or Gmet_2213 or Gmet_2268 or Gmet_1719 or Gmet_3302.
- acetyl-CoA(4-) + water + pyruvate => Citramalate + coenzyme A(4-) + hydron in the cytosol. citramalate synthase, encoded by Gmet_1879.
- Citramalate <=> Citraconate + water in the cytosol. citramalate dehydratase, encoded by Gmet_1268 and Gmet_1269.
- Citraconate + water <=> D-erythro-3-Methylmalate in the cytosol. 3-methylmalate hydratase, encoded by Gmet_1268 and Gmet_1269.
- Apoprotein + coenzyme A(4-) => Acyl carrier protein + hydron + adenosine 3',5'-bismonophosphate(4-) in the cytosol. acyl-carrier protein synthase, encoded by Gmet_1884.
- hydron + Malonyl-[acyl-carrier protein] => Acetyl-ACP + carbon dioxide in the cytosol. Malonyl-ACP decarboxylase, encoded by Gmet_1695 or Gmet_1603 or Gmet_1599 or Gmet_3272.
- 2 hydron + molybdate + Adenylated molybdopterin => adenosine 5'-monophosphate(2-) + copper(2+) + water + Molybdenum cofactor in the cytosol. molybdenum cofactor synthase, encoded by Gmet_1038 or Gmet_0336 or Gmet_1804.
- Molybdenum cofactor + Adenylated molybdopterin => adenosine 5'-monophosphate(2-) + Bis-molybdenum cofactor + copper(2+) in the cytosol. bis-molybdenum cofactor synthase, encoded by Gmet_1038 or Gmet_0336 or Gmet_1804.
- Cyclic pyranopterin monophosphate + copper(2+) + 2 MoaD Protein with thiocarboxylate => 5 hydron + 2 MoaD Protein with carboxylate + Molybdopterin in the cytosol. molybdopterin synthase, encoded by (Gmet_1044 and Gmet_0302) or (Gmet_1044 and Gmet_2094).
- ATP(4-) + hydron + MoaD Protein with carboxylate => MoaD Protein with bound AMP + diphosphate(3-) in the cytosol. molybdopterin synthase sulfurylase, encoded by Gmet_1043.
- IscS with bound sulfur + MoaD Protein with bound AMP + NADH(2-) => adenosine 5'-monophosphate(2-) + IscS sulfur acceptor protein + MoaD Protein with thiocarboxylate + NAD(1-) in the cytosol. MoaD sulfuration (nadh, assumed), encoded by (Gmet_1044 and Gmet_0992) or (Gmet_1044 and Gmet_0872).
- (3R,5S)-1-pyrroline-3-hydroxy-5-carboxylate + 2 water + NAD(1-) => 4-Hydroxy-L-glutamate + 2 hydron + NADH(2-) in the cytosol. 3-hydroxy-1-pyrroline-5-carboxylate dehydrogenase, encoded by Gmet_3512.
- GTP(4-) + hydron + Molybdenum cofactor => Molybdopterin guanine dinucleotide + diphosphate(3-) in the cytosol. molybdopterin guanine dinucleotide synthase, encoded by Gmet_0300 or Gmet_1062.
- ATP(4-) + hydron + Molybdopterin => Adenylated molybdopterin + diphosphate(3-) in the cytosol. molybdopterin adenylyltransferase, encoded by Gmet_1036.
- Adenylated molybdopterin + Tungsten binding cofactor => adenosine 5'-monophosphate(2-) + Tungsten bispterin cofactor + copper(2+) in the cytosol. tungsten bispterin cofactor synthase, encoded by Gmet_1038 or Gmet_0336 or Gmet_1804.
- 2 hydron + Adenylated molybdopterin + tungstate => adenosine 5'-monophosphate(2-) + copper(2+) + water + Tungsten binding cofactor in the cytosol. tungsten pterin cofactor synthase, encoded by Gmet_1038 or Gmet_0336 or Gmet_1804.
- 2 hydron + (6R)-5,10-methylenetetrahydrofolate(2-) + NADPH(4-) => 5-Methyltetrahydrofolate + NADP(3-) in the cytosol. 5,10-methylenetetrahydrofolatereductase (NADPH), encoded by Gmet_0504 or Gmet_1160.
- 2 hydron + 2 nitric oxide + 2 Rubredoxin reduced => water + dinitrogen oxide + 2 Rubredoxin oxidized in the cytosol. Nitric oxide reductase (rubredoxin), encoded by (Gmet_3171 and Gmet_3243) or (Gmet_3241 and Gmet_3243).
- NADH(2-) + 2 Rubredoxin oxidized => hydron + NAD(1-) + 2 Rubredoxin reduced in the cytosol. Rubredoxin oxidoreductase, encoded by (Gmet_3171 and Gmet_1148) or (Gmet_3241 and Gmet_1148).
- 4 hydron + dioxygen + 4 Rubredoxin reduced => 2 water + 4 Rubredoxin oxidized in the cytosol. Rubredoxin oxygen reductase, encoded by (Gmet_3171 and Gmet_3243) or (Gmet_3241 and Gmet_3243).
- hydron + NADPH(4-) + 3-Oxo-glutaryl-[acyl-carrier protein] methyl ester => 3-Hydroxyglutaryl-[acyl-carrier protein] methyl ester + NADP(3-) in the cytosol. 3-Oxo-glutaryl-[ACP] methyl ester reductase, encoded by Gmet_1694 or Gmet_1601.
- 3-Hydroxyglutaryl-[acyl-carrier protein] methyl ester => Enoylglutaryl-[acyl-carrier protein] methyl ester + water in the cytosol. 3-Oxo-glutaryl-[ACP] methyl ester dehydratase, encoded by Gmet_2354 or Gmet_1697.
- hydron + Malonyl-[acyl-carrier protein] + malonyl-CoA methyl ester(4-) => carbon dioxide + coenzyme A(4-) + 3-Oxo-glutaryl-[acyl-carrier protein] methyl ester in the cytosol. 3-Oxo-glutaryl-[ACP] methyl ester synthase, encoded by Gmet_1599 or Gmet_3272.
- acetyl-CoA(4-) + L-homoserine <=> O-Acetyl-L-homoserine + coenzyme A(4-) in the cytosol. homoserine O-trans-acetylase, encoded by Gmet_2783.
- (S)-3-methyl-2-oxovalerate + coenzyme A(4-) + NAD(1-) => 2-Methylbutanoyl-CoA + carbon dioxide + NADH(2-) in the cytosol. 2-oxoisovalerate dehydrogenase (acylating; 3-methyl-2-oxopentanoate), encoded by (Gmet_2509 and Gmet_2510 and Gmet_2511 and Gmet_2764) or (Gmet_2509 and Gmet_2510 and Gmet_2511 and Gmet_1896).
- NAD(1-) + UDP-N-acetyl-alpha-D-glucosamine(2-) <=> hydron + NADH(2-) + UDP-2-acetamido-2-deoxy-alpha-D-ribo-hexopyranos-3-ulose in the cytosol. UDP-N-acetylglucosamine 3-dehydrogenase, NAD-dependent, encoded by Gmet_2352.
- L-glutamate(1-) + UDP-2-acetamido-2-deoxy-alpha-D-ribo-hexopyranos-3-ulose <=> 2-oxoglutarate(2-) + UDP-2-N-acetylglucose-2,3-diamine in the cytosol. UDP-2-acetamido-2-deoxy-alpha-D-ribo-hexopyranos-3-ulose 3-aminotransferase, encoded by Gmet_2351.
- hydron + Phosphatidylserine (didodecanoyl, n-C12:0) => carbon dioxide + Phosphatidylethanolamine (didodecanoyl, n-C12:0) in the cytosol. Phosphatidylserine decarboxylase (n-C12:0), encoded by Gmet_1483 or Gmet_1263.
- hydron + Phosphatidylserine (ditetradecanoyl, n-C14:0) => carbon dioxide + Phosphatidylethanolamine (ditetradecanoyl, n-C14:0) in the cytosol. Phosphatidylserine decarboxylase (n-C14:0), encoded by Gmet_1483 or Gmet_1263.
- hydron + Phosphatidylserine (ditetradec-7-enoyl, n-C14:1) => carbon dioxide + Phosphatidylethanolamine (ditetradec-7-enoyl, n-C14:1) in the cytosol. Phosphatidylserine decarboxylase (n-C14:1), encoded by Gmet_1483 or Gmet_1263.
- hydron + Phosphatidylserine (dihexadecanoyl, n-C16:0) => carbon dioxide + 1,2-dihexadecanoyl-sn-glycero-3-phosphoethanolamine zwitterion in the cytosol. Phosphatidylserine decarboxylase (n-C16:0), encoded by Gmet_1483 or Gmet_1263.
- hydron + Phosphatidylserine (dihexadec-9-enoyl, n-C16:1) => carbon dioxide + Phosphatidylethanolamine (dihexadec-9enoyl, n-C16:1) in the cytosol. Phosphatidylserine decarboxylase (n-C16:1), encoded by Gmet_1483 or Gmet_1263.
- 2 (S)-S-adenosyl-L-methionine + Phosphatidylethanolamine (dihexadec-9enoyl, n-C16:1) => 2 S-adenosyl-L-homocysteine zwitterion + Cyclopropane phosphatidylethanolamine (dihexadec-9,10-cyclo-anoyl, n-C16:0 cyclo) + 2 hydron in the cytosol. cyclopropane fatty acid synthase (Phosphatidylethanolamine, n-C16:0), encoded by Gmet_2187.
- hydron + Phosphatidylserine (dioctadecanoyl, n-C18:0) => carbon dioxide + 1,2-distearoylphosphatidylethanolamine zwitterion in the cytosol. Phosphatidylserine decarboxylase (n-C18:0), encoded by Gmet_1263 or Gmet_1483.
- hydron + Phosphatidylserine (dioctadec-11-enoyl, n-C18:1) => carbon dioxide + Phosphatidylethanolamine (dioctadec-11-enoyl, n-C18:1) in the cytosol. Phosphatidylserine decarboxylase (n-C18:1), encoded by Gmet_1263 or Gmet_1483.
- 2 (S)-S-adenosyl-L-methionine + Phosphatidylethanolamine (dioctadec-11-enoyl, n-C18:1) => 2 S-adenosyl-L-homocysteine zwitterion + Cyclopropane phosphatidylethanolamine (dioctadec-11,12-cyclo-anoyl, n-C18:0 cyclo) + 2 hydron in the cytosol. cyclopropane fatty acid synthase (Phosphatidylethanolamine, n-C18:0), encoded by Gmet_2187.
- ATP(4-) + dehydroglycinate + 1-deoxy-D-xylulose 5-phosphate(2-) + hydron + IscS with bound sulfur + NADPH(4-) => 4-methyl-5-(2-phosphonatooxyethyl)thiazole(2-) + adenosine 5'-monophosphate(2-) + carbon dioxide + 2 water + IscS sulfur acceptor protein + NADP(3-) + diphosphate(3-) in the cytosol. thiazole phosphate synthesis, encoded by (Gmet_0992 and Gmet_2935 and Gmet_2855 and Gmet_2933) or (Gmet_0992 and Gmet_2935 and Gmet_1568 and Gmet_2933) or (Gmet_0992 and Gmet_2935 and Gmet_2855 and Gmet_1567) or (Gmet_0992 and Gmet_2935 and Gmet_1568 and Gmet_1567) or (Gmet_0872 and Gmet_2935 and Gmet_2855 and Gmet_2933) or (Gmet_0872 and Gmet_2935 and Gmet_1568 and Gmet_2933) or (Gmet_0872 and Gmet_2935 and Gmet_2855 and Gmet_1567) or (Gmet_0872 and Gmet_2935 and Gmet_1568 and Gmet_1567).
- 4-hydroxyphenylacetate + ATP(4-) + coenzyme A(4-) => adenosine 5'-monophosphate(2-) + 4-Hydroxyphenylacetyl-CoA + diphosphate(3-) in the cytosol. phenylacetate-CoA ligase (hydroxyphenylacetate), encoded by Gmet_1818 or Gmet_1825 or Gmet_0950.
- ATP(4-) + coenzyme A(4-) + indole-3-acetate => adenosine 5'-monophosphate(2-) + S-2-(indol-3-yl)acetyl-CoA + diphosphate(3-) in the cytosol. phenylacetate-CoA ligase (indoleacetate), encoded by Gmet_1818 or Gmet_1825 or Gmet_0950.
- acetyl-CoA(4-) + propionyl-CoA(4-) <=> 3-Ocopentanoyl-CoA + coenzyme A(4-) in the cytosol. acetyl-CoA C-acyltransferase (3-oxovaleryl-CoA), encoded by Gmet_2074 or Gmet_0144 or Gmet_2197 or Gmet_2213 or Gmet_2268 or Gmet_1719 or Gmet_3302.
- Dihydrolipoyl carrier protein LarG + NAD(1-) => hydron + Lipoyl carrier protein LarG + NADH(2-) in the cytosol. dihydrolipoamide dehydrogenase, encoded by (Gmet_0985 and Gmet_2764) or (Gmet_0985 and Gmet_1896).
- precorrin-2(7-) + NAD(1-) => hydron + NADH(2-) + Sirohydrochlorin in the cytosol. sirohydrochlorin dehydrogenase (NAD), encoded by Gmet_3231.
- iron(2+) + Sirohydrochlorin => 3 hydron + siroheme(8-) in the cytosol. sirohydrochlorin ferrochelatase, encoded by Gmet_3231.
- 2-Acyl-sn-glycero-3-phosphoethanolamine (n-C16:1) + ATP(4-) + palmitoleate => adenosine 5'-monophosphate(2-) + Phosphatidylethanolamine (dihexadec-9enoyl, n-C16:1) + diphosphate(3-) in the cytosol. 2-acyl-glycerophospho-ethanolamine acyltransferase (n-C16:1), encoded by Gmet_0086 or Gmet_1613.
- 2-Acyl-sn-glycero-3-phosphoglycerol (n-C16:1) + ATP(4-) + palmitoleate => adenosine 5'-monophosphate(2-) + Phosphatidylglycerol (dihexadec-9-enoyl, n-C16:1) + diphosphate(3-) in the cytosol. 2-acyl-glycerophospho-glycerol acyltransferase (n-C16:1), encoded by Gmet_0086 or Gmet_1613.
- 2-Acyl-sn-glycero-3-phosphoglycerol (n-C16:0) + ATP(4-) + hexadecanoate => adenosine 5'-monophosphate(2-) + Phosphatidylglycerol (dihexadecanoyl, n-C16:0) + diphosphate(3-) in the cytosol. 2-acyl-glycerophospho-glycerol acyltransferase (n-C16:0), encoded by Gmet_0086 or Gmet_1613.
- CDP-1,2-dioctadec-11-enoylglycerol + L-serine => cytidine 5'-monophosphate(2-) + hydron + Phosphatidylserine (dioctadec-11-enoyl, n-C18:1) in the cytosol. Phosphatidylserine syntase (n-C18:1), encoded by Gmet_1264.
- CDP-1,2-dioctadecanoylglycerol + L-serine => cytidine 5'-monophosphate(2-) + hydron + Phosphatidylserine (dioctadecanoyl, n-C18:0) in the cytosol. Phosphatidylserine syntase (n-C18:0), encoded by Gmet_1264.
- CDP-1,2-dihexadec-9-enoylglycerol + L-serine => cytidine 5'-monophosphate(2-) + hydron + Phosphatidylserine (dihexadec-9-enoyl, n-C16:1) in the cytosol. Phosphatidylserine syntase (n-C16:1), encoded by Gmet_1264.
- CDP-1,2-ditetradec-7-enoylglycerol + L-serine => cytidine 5'-monophosphate(2-) + hydron + Phosphatidylserine (ditetradec-7-enoyl, n-C14:1) in the cytosol. Phosphatidylserine syntase (n-C14:1), encoded by Gmet_1264.
- CDP-1,2-ditetradecanoylglycerol + L-serine => cytidine 5'-monophosphate(2-) + hydron + Phosphatidylserine (ditetradecanoyl, n-C14:0) in the cytosol. Phosphatidylserine syntase (n-C14:0), encoded by Gmet_1264.
- CDP-1,2-didodecanoylglycerol + L-serine => cytidine 5'-monophosphate(2-) + hydron + Phosphatidylserine (didodecanoyl, n-C12:0) in the cytosol. Phosphatidylserine syntase (n-C12:0), encoded by Gmet_1264.
- sn-glycerol 3-phosphate(2-) + Tetradecanoyl-phosphate (n-C14:0) => 1-tetradecanoyl-sn-glycerol 3-phosphate + hydron + hydrogenphosphate in the cytosol. acyl-phosphate:glycerol-3-phosphate acyltransferase (C14:0), encoded by Gmet_3020.
- sn-glycerol 3-phosphate(2-) + Tetradecanoyl-phosphate (n-C14:1) => 1-tetradec-7-enoyl-sn-glycerol 3-phosphate + hydron + hydrogenphosphate in the cytosol. acyl-phosphate:glycerol-3-phosphate acyltransferase (C14:1), encoded by Gmet_3020.
- sn-glycerol 3-phosphate(2-) + Hexadecanoyl-phosphate (n-C16:0) => 1-palmitoyl-sn-glycerol 3-phosphate(2-) + hydron + hydrogenphosphate in the cytosol. acyl-phosphate:glycerol-3-phosphate acyltransferase (C16:0), encoded by Gmet_3020.
- sn-glycerol 3-phosphate(2-) + Hexadecanoyl-phosphate (n-C16:1) => 1-hexadec-9-enoyl-sn-glycerol 3-phosphate + hydron + hydrogenphosphate in the cytosol. acyl-phosphate:glycerol-3-phosphate acyltransferase (C16:1), encoded by Gmet_3020.
- sn-glycerol 3-phosphate(2-) + Octadecanoyl-phosphate (n-C18:0) => 1-stearoyl-sn-glycero-3-phosphate(2-) + hydron + hydrogenphosphate in the cytosol. acyl-phosphate:glycerol-3-phosphate acyltransferase (C18:0), encoded by Gmet_3020.
- sn-glycerol 3-phosphate(2-) + Octadecanoyl-phosphate (n-C18:1) => 1-octadec-11-enoyl-sn-glycerol 3-phosphate + hydron + hydrogenphosphate in the cytosol. acyl-phosphate:glycerol-3-phosphate acyltransferase (C18:1), encoded by Gmet_3020.
- CDP-dipalmitoyl-sn-glycerol(2-) + sn-glycerol 3-phosphate(2-) => cytidine 5'-monophosphate(2-) + hydron + Phosphatidylglycerophosphate (dihexadecanoyl, n-C16:0) in the cytosol. Phosphatidylglycerol synthase (n-C16:0), encoded by Gmet_1952 or Gmet_0822.
- water + Phosphatidylglycerophosphate (dihexadecanoyl, n-C16:0) => Phosphatidylglycerol (dihexadecanoyl, n-C16:0) + hydrogenphosphate in the cytosol. phosphatidylglycerol phosphate phosphatase (n-C16:0), encoded by Gmet_0195.
- 5-hydroxybenzimidazole + 2 (S)-S-adenosyl-L-methionine + NADPH(4-) => 2 S-adenosyl-L-homocysteine zwitterion + 5,6-dimethylbenzimidazole + water + hydron + NADP(3-) in the cytosol. 5-hydroxybenzimidazole methyltransferase, no gene assigned.
- Folate + NADPH(4-) => dihydrofolate(2-) + NADP(3-) in the cytosol. folate reductase, encoded by Gmet_2947.
- water + UDP-2,3-bis(3-hydroxytetradecanoyl)glucosediamine => 2 hydron + 2,3-Bis(3-hydroxytetradecanoyl)-beta-D-glucosediamine 1-phosphate + uridine 5'-monophosphate(2-) in the cytosol. UDP-N-2,N-3-di-(3-hydroxyacyl)glucosediamine pyrophosphatase, encoded by Gmet_2776.